One subsystem of Path2Models BMID000000141916, a genome-scale metabolic model of Neisseria meningitidis serogroup A / serotype 4A (strain Z2491): 8 reactions and 6 genes.
The model assigns no subsystems; reactions are grouped by the KEGG pathway of their KEGG reaction, so a group may be only a fragment of its pathway. Arrows are two-way because the pipeline did not curate directions.

1. D-fructose-1,6-bisphosphate D-glyceraldehyde-3-phosphate-lyase (glycerone-phosphate-forming), EC 4.1.2.13
   D-fructofuranose 1,6-bisphosphate(4-) <-> D-glyceraldehyde 3-phosphate + glycerone phosphate  (intracellular)
   Genes: NMA0587 or MetaCyc_GI3Q_553_MONOMER
   KEGG R01068, R01070

2. D-glyceraldehyde-3-phosphate aldose-ketose-isomerase, EC 5.3.1.1
   glycerone phosphate <-> D-glyceraldehyde 3-phosphate  (intracellular)
   Genes: NMA0570 or MetaCyc_GI3Q_537_MONOMER
   KEGG R01015

3. D-Fructose 1-phosphate D-glyceraldehyde-3-phosphate-lyase, EC 4.1.2.13
   D-glyceraldehyde + glycerone phosphate <-> D-fructofuranose 1-phosphate(2-)  (intracellular)
   Genes: NMA0587 or MetaCyc_GI3Q_553_MONOMER
   KEGG R02568

4. D-Fructose-1,6-bisphosphate 1-phosphohydrolase, EC 3.1.3.11
   H2O + D-fructofuranose 1,6-bisphosphate(4-) <-> beta-D-fructofuranose 6-phosphate(2-) + phosphate  (intracellular)
   Genes: NMA1259 or MetaCyc_GI3Q_1157_MONOMER
   KEGG R00762, R04780

5. ATP:D-fructose-6-phosphate 1-phosphotransferase, EC 2.7.1.11
   H(+) + D-fructofuranose 1,6-bisphosphate(4-) + ADP <-> ATP + beta-D-fructofuranose 6-phosphate(2-)  (intracellular)
   Genes: NMA1259
   KEGG R00756, R04779

6. diphosphate:D-fructose-6-phosphate 1-phosphotransferase, EC 2.7.1.90
   H(+) + D-fructofuranose 1,6-bisphosphate(4-) + phosphate <-> diphosphate(3-) + beta-D-fructofuranose 6-phosphate(2-)  (intracellular)
   Genes: NMA1259
   KEGG R00764, R02073

7. ATP:D-fructose 6-phosphotransferase, EC 2.7.1.1, 2.7.1.4
   H(+) + ADP + beta-D-fructofuranose 6-phosphate(2-) <-> beta-D-fructofuranose + ATP  (intracellular)
   KEGG R00760, R00867

8. R02438
   L-rhamnofuranose <-> L-rhamnopyranose  (intracellular)
   KEGG R02438

Subsystem: Fructose and mannose metabolism